One subsystem of Gut microbiome atlas model msp_0618, a genome-scale metabolic model of Turicimonas muris (metagenomic species pangenome msp_0618): 15 reactions.
The model file names no subsystems; reactions are grouped by the subsystem or pathway that their identifiers have in BiGG, VMH, KEGG or MetaCyc, so a group may be only a fragment of its pathway.

1. ATP:NAD+ 2'-phosphotransferase, EC 2.7.1.23
   ATP + NAD => NADP + ADP  (cytosol)

2. ATP:nicotinamide-nucleotide adenylyltransferase, EC 2.7.7.1, 2.7.7.18
   ATP + Nicotinamide ribonucleotide <=> NAD + PPi  (cytosol)

3. Nicotinamide-D-ribonucleotide amidohydrolase, EC 3.5.1.42
   H2O + Nicotinamide ribonucleotide => NH3 + Nicotinate ribonucleotide  (cytosol)

4. Nicotinate D-ribonucleotide:pyrophosphate phosphoribosyltransferase, EC 2.4.2.11
   PPi + Nicotinate ribonucleotide <=> H+ + PRPP + Niacin  (cytosol)

5. Nicotinate-nucleotide:pyrophosphate phosphoribosyltransferase, EC 2.4.2.19
   CO2 + PPi + Nicotinate ribonucleotide <=> 2 H+ + PRPP + Quinolinate  (cytosol)

6. Nicotinate D-ribonucleoside:orthophosphate ribosyltransferase, EC 2.4.2.1
   Phosphate + Nicotinate D-ribonucleoside <=> Niacin + Ribose 1-phosphate  (cytosol)

7. N-Ribosylnicotinamide:orthophosphate ribosyltransferase, EC 2.4.2.1
   Phosphate + N-Ribosylnicotinamide <=> Nicotinamide + Ribose 1-phosphate  (cytosol)

8. Nicotinamide amidohydrolase, EC 3.5.1.19
   H2O + Nicotinamide => NH3 + Niacin  (cytosol)

9. ATP:nicotinamide-nucleotide adenylyltransferase, EC 2.7.7.1, 2.7.7.18
   ATP + Nicotinate ribonucleotide <=> PPi + Deamido-NAD  (cytosol)

10. Deamido-NAD+:L-glutamine amido-ligase (AMP-forming), EC 6.3.5.1
   H2O + ATP + L-Glutamine + Deamido-NAD => NAD + PPi + AMP + L-Glutamate  (cytosol)

11. Nicotinate D-ribonucleotide phosphohydrolase, EC 3.1.3.5
   H2O + Nicotinate ribonucleotide => Phosphate + H+ + Nicotinate D-ribonucleoside  (cytosol)

12. Nicotinamide ribonucleotide phosphohydrolase, EC 3.1.3.5
   H2O + Nicotinamide ribonucleotide => Phosphate + H+ + N-Ribosylnicotinamide  (cytosol)

13. N-Ribosylnicotinamide ribohydrolase, EC 3.2.2.1
   H2O + N-Ribosylnicotinamide => H+ + D-Ribose + Nicotinamide  (cytosol)

14. L-aspartate:NADP+ oxidoreductase (deaminating), EC 1.4.1.21
   NADP + L-Aspartate => NADPH + 2 H+ + Iminoaspartate  (cytosol)

15. L-aspartate:NAD+ oxidoreductase (deaminating), EC 1.4.1.21
   NAD + L-Aspartate => NADH + 2 H+ + Iminoaspartate  (cytosol)

Subsystem: Nicotinate and nicotinamide metabolism